Fatty Acid Degradation in Conexibacter woesei DSM 14684
Subsystem of KBase model GCF_000025265.1, a genome-scale metabolic model of Conexibacter woesei DSM 14684. It holds 6 reactions and 39 genes.
The model file names no subsystems; reactions are grouped by the subsystem or pathway that their identifiers have in BiGG, VMH, KEGG or MetaCyc, so a group may be only a fragment of its pathway.

1. (S)-3-Hydroxybutanoyl-CoA:NAD+ oxidoreductase (rxn01451_c0), EC 1.1.1.211, 1.1.1.35
   NAD + (S)-3-Hydroxybutyryl-CoA ⇌ NADH + H+ + Acetoacetyl-CoA  (cytosol)
   Genes: CWOE_RS23590 and CWOE_RS08285 and CWOE_RS11620 and CWOE_RS11615 and CWOE_RS08840 and CWOE_RS07525 and CWOE_RS10745 and CWOE_RS10200
   KEGG R01975

2. Acetyl-CoA:acetyl-CoA C-acetyltransferase (rxn00178_c0), EC 2.3.1.9
   2 Acetyl-CoA ⇌ CoA + Acetoacetyl-CoA  (cytosol)
   Genes: CWOE_RS23320 or (CWOE_RS10285 and CWOE_RS07520 and CWOE_RS11695 and CWOE_RS10750 and CWOE_RS20060 and CWOE_RS11755 and CWOE_RS01535 and CWOE_RS23595 and CWOE_RS04585 and CWOE_RS00975) or (CWOE_RS10285 and CWOE_RS10950 and CWOE_RS07520 and CWOE_RS11695 and CWOE_RS10750 and CWOE_RS20060 and CWOE_RS11755 and CWOE_RS01535 and CWOE_RS23595 and CWOE_RS04585 and CWOE_RS00975)
   KEGG R00238

3. acyl-CoA dehydrogenase (octanoyl-CoA) (rxn10011_c0)
   NADH + H+ + (2E)-Octenoyl-CoA → NAD + Octanoyl-CoA  (cytosol)
   Genes: CWOE_RS03670 and CWOE_RS30590

4. acyl-CoA dehydrogenase (tetradecanoyl-CoA) (rxn10014_c0)
   NADH + H+ + (2E)-Tetradecenoyl-CoA → NAD + Myristoyl-CoA  (cytosol)
   Genes: CWOE_RS03670 and CWOE_RS30590

5. (S)-3-Hydroxybutanoyl-CoA 3-epimerase (rxn02345_c0), EC 5.1.2.3
   (S)-3-Hydroxybutyryl-CoA ⇌ (R)-3-Hydroxybutanoyl-CoA  (cytosol)
   Genes: CWOE_RS07525
   KEGG R03276

6. (S)-3-Hydroxybutanoyl-CoA hydro-lyase (rxn02167_c0), EC 4.2.1.-, 4.2.1.17, 4.2.1.55
   (S)-3-Hydroxybutyryl-CoA ⇌ H2O + Crotonyl-CoA  (cytosol)
   Genes: CWOE_RS23740 and CWOE_RS07865 and CWOE_RS09520 and CWOE_RS02505 and CWOE_RS10905 and CWOE_RS08290 and CWOE_RS13495 and CWOE_RS04795 and CWOE_RS20390 and CWOE_RS10780 and CWOE_RS10195 and CWOE_RS11705 and CWOE_RS10910 and CWOE_RS24800 and CWOE_RS13440 and CWOE_RS07950 and CWOE_RS10760
   KEGG R03026